One subsystem of L_lactis_310 (DriesClose/Validation-PaRMMoSaHN), a genome-scale metabolic model of an organism or community that the file does not name: 4 reactions and 1 gene.

- 3 O2 + NADPH + 2 L-Arginine → 2 H2O + H+ + NADP + 2 Citrulline + 2 NO in the cytosol. L-Arginine,NADPH:oxygen oxidoreductase (nitric-oxide-forming) (EC 1.14.13.39), encoded by MAHDIM_01740.
- H+ + O2 + NADPH + L-Arginine → H2O + NADP + N-(omega)-Hydroxyarginine in the cytosol. L-Arginine,NADPH:oxygen oxidoreductase (N-(omega)-hydroxyarginine-forming) (EC 1.14.13.39), encoded by MAHDIM_01740.
- 2 O2 + NADPH + 2 N-(omega)-Hydroxyarginine → 2 H2O + H+ + NADP + 2 Citrulline + 2 NO in the cytosol. N-(omega)-Hydroxyarginine,NADPH:oxygen oxidoreductase (EC 1.14.13.39), encoded by MAHDIM_01740.
- H+ + 4 O2 + 3 NADPH + 2 L-Arginine → 4 H2O + 3 NADP + 2 Citrulline + 2 NO in the cytosol. L-Arginine,NADPH:oxygen oxidoreductase (nitric-oxide-forming) (EC 1.14.13.39), encoded by MAHDIM_01740.

Subsystem: nitric oxide biosynthesis I (plants)